Lactobacillus casei strain P1 (Tjmoutinho/Lactobacillus): Exchange and demand reactions
Organism: Lacticaseibacillus casei
106 reactions.

Boundary reactions, extracellular, both ways: H+; L-methionine R-oxide; Pb; Glycine; L-alanylglycine; ala-L-Thr-L; ala-L-glu-L; Salicin; Cd2+; GLUM; D-Fructose; Glycerol-3-phosphate; H2O; Cu2+; D-Mannitol; Cys-Gly; GLCN; NH3; hexanesulfonate; Fe2+; Maltose; Glycerol; Gly-Met; Phosphate; L-Methionine; Choline sulfate; Zn2+; Choline; ala-L-asp-L; Sucrose; Melibiose; ethanesulfonate; Dulcose; Taurine; Gly-Phe; D-Serine; L-Serine; Xylose; D-Methionine; N-Acetyl-D-glucosamine; Butyro-betaine; Gly-Cys; Ursin; LACT; XAN; Gly-Gln; Riboflavin; Amylotriose; Sorbitol; D-Alanine; Mg; D-Mannose; Thyminose; Isethionate; butanesulfonate; L-Lysine; BET; Gly-Tyr; fe3; Na+; Mn2+; Co2+; ARSENOBETAINE; L-Methionine S-oxide; Hg2+; Ala-Leu; L-Cysteate; gly-asp-L; D-Glucose; MOPS; TRHL; D-Ribose; crotonobetaine; Sulfoacetate; gly-pro-L; Maltohexaose; Gly-Leu; O2; gly-glu-L; methanesulfonate; Ala-Gln; Uracil; L-Glutamine; met-L-ala-L; gly-asn-L; K+; Ala-His; Thiamin; CELB; L-Inositol; CO2; L-Isoleucine; L-Tryptophan; Heme; L-Arginine; Sulfate; L-Valine; Nicotinamide ribonucleotide; Spermidine; Ca2+; Cl-; Menaquinone 7; ocdca; PAN; Folate.
Boundary reactions, cytosol, both ways: Biomass.